Reactions with no subsystem in an organism or community that the file does not name (part 1 of 7)
Subsystem of bin_023 (David-Lee86/min-com-choc), a genome-scale metabolic model of an organism or community that the file does not name. It holds 1064 reactions and 1156 genes.

1. RXN-22502
   UDP-N-acetyl-α-D-glucosamine + galactosyl2-(glucosyl)2-(heptosyl)3-Kdo2-lipid A-bisphosphate (Salmonella typhimurium) => lipid A-core oligosaccharide (Salmonella typhimurium) + UDP + H+  (cytosol)
   Genes: (bin_023_contig69_28764_29273_-) or (bin_023_contig69_29306_29974_-)

2. Choline sulfate sulfohydrolase
   H2O + choline sulfate => H+ + sulfate + choline  (cytosol)
   Genes: (bin_023_contig107_8485_9120_-) or (bin_023_contig107_7428_8294_-)

3. RXN-22711
   chorismate + ammonia + H+ => (2S)-2-amino-4-deoxy-chorismate + H2O  (cytosol)

4. RXN-22729
   (2S)-2-amino-4-deoxy-chorismate => anthranilate + pyruvate + H+  (cytosol)

5. L-alanine:2-oxoglutarate aminotransferase
   2-oxoglutarate + L-alanine <=> L-glutamate + pyruvate  (cytosol)
   Genes: (bin_023_contig73_6998_7483_+) or (bin_023_contig73_6342_7055_+)

6. RXN-20400
   L-glutamate + (S)-2-aminobutanoate + ATP => γ-L-glutamyl-(S)-2-aminobutanoate + ADP + phosphate + H+  (cytosol)
   Genes: bin_023_contig89_16660_18108_-

7. RXN-20401
   glycine + γ-L-glutamyl-(S)-2-aminobutanoate + ATP => ophthalmate + ADP + phosphate + H+  (cytosol)
   Genes: bin_023_contig36_50333_51292_-

8. RXN-20406
   L-glutamate + L-alanine + ATP => γ-L-glutamyl-D-alanine + ADP + phosphate + H+  (cytosol)
   Genes: bin_023_contig89_16660_18108_-

9. RXN-20407
   glycine + γ-L-glutamyl-D-alanine + ATP => norophthalmate + ADP + phosphate + H+  (cytosol)
   Genes: bin_023_contig36_50333_51292_-

10. L-Glutamate racemase
   L-glutamate <=> D-glutamate  (cytosol)
   Genes: bin_023_contig54_201_1073_-

11. D-Alanine:2-oxoglutarate aminotransferase
   2-oxoglutarate + D-alanine <=> D-glutamate + pyruvate  (cytosol)
   Genes: (bin_023_contig73_2921_3523_-) or (bin_023_contig73_2664_2882_-)

12. alanine-oxo-acid transaminase
   L-alanine + a 2-oxo carboxylate <=> pyruvate + an L-amino acid  (cytosol)
   Genes: (bin_023_contig73_6998_7483_+) or (bin_023_contig73_6342_7055_+)

13. amino-acid racemase
   an L-amino acid <=> a D-amino acid  (cytosol)
   Genes: (bin_023_contig90_42566_42994_+) or (bin_023_contig90_42991_43344_+) or (bin_023_contig54_201_1073_-)

14. gamma-glutamylcyclotransferase
   an α-(γ-L-glutamyl)-L-amino acid <=> an L-amino acid + 5-oxo-L-proline  (cytosol)
   Genes: bin_023_contig58_10553_11272_-

15. 4-Hydroxy-4-carboxymethyl-2-oxoglutarate pyruvate-lyase
   2-hydroxy-4-oxobutane-1,2,4-tricarboxylate <=> pyruvate + oxaloacetate  (cytosol)
   Genes: bin_023_contig78_47015_47506_+

16. phosphoenolpyruvate carboxykinase
   oxaloacetate + GTP <=> CO2 + phosphoenolpyruvate + GDP  (cytosol)
   Genes: (bin_023_contig57_58391_59668_-) or (bin_023_contig71_13810_16458_-) or (bin_023_contig57_58103_58354_-)

17. Phosphoenolpyruvate:UDP-N-acetyl-D-glucosamine
   UDP-N-acetyl-α-D-glucosamine + phosphoenolpyruvate <=> UDP-N-acetyl-α-D-glucosamine-enolpyruvate + phosphate  (cytosol)
   Genes: bin_023_contig101_22012_23277_+

18. UDP-N-acetylmuramate:NADP+ oxidoreductase
   NADP+ + UDP-N-acetyl-α-D-muramate <=> H+ + NADPH + UDP-N-acetyl-α-D-glucosamine-enolpyruvate  (cytosol)
   Genes: bin_023_contig88_656_1471_+

19. phosphoenolpyruvate carboxykinase
   oxaloacetate + ITP <=> CO2 + phosphoenolpyruvate + IDP  (cytosol)
   Genes: (bin_023_contig57_58391_59668_-) or (bin_023_contig71_13810_16458_-) or (bin_023_contig57_58103_58354_-)

20. RXN-14192
   phosphoenolpyruvate + dADP + H+ => pyruvate + dATP  (cytosol)
   Genes: (bin_023_contig55_90688_91032_+) or (bin_023_contig16_6226_6606_+) or (bin_023_contig16_7480_7713_+) or (bin_023_contig55_89489_90685_+) or (bin_023_contig16_6620_7177_+)

21. RXN-14290
   dATP + 2 hydroxyl radical => 2-hydroxy-dATP + H2O  (cytosol)

22. 4-hydroxy-4-methyl-2-ketoglutarate aldolase
   4-hydroxy-4-methyl-2-oxoglutarate <=> 2 pyruvate  (cytosol)
   Genes: bin_023_contig78_47015_47506_+

23. RXN-12074
   (R)-4-hydroxy-4-methyl-2-oxoglutarate <=> 2 pyruvate  (cytosol)
   Genes: bin_023_contig78_47015_47506_+

24. RXN-3482
   pyruvate + hydroxylamine => pyruvic oxime + H2O  (cytosol)

25. pyruvate:flavodoxin oxidoreductase
   pyruvate + CoA + an oxidized flavodoxin + H+ <=> acetyl-CoA + CO2 + a reduced flavodoxin  (cytosol)
   Genes: (bin_023_contig24_18690_19529_+) or (bin_023_contig24_20190_21404_+) or (bin_023_contig100_1895_3130_+) or (bin_023_contig24_21453_21767_+) or (bin_023_contig24_19538_20137_+) or (bin_023_contig100_3082_5202_+) or (bin_023_contig24_21787_22185_+)

26. acetyl-CoA:enzyme N6-(dihydrolipoyl)lysine S-acetyltransferase
   acetyl-CoA + dihydrolipoamide => CoA + S-acetyldihydrolipoamide  (cytosol)
   Genes: (bin_023_contig17_2981_3667_+) or (bin_023_contig50_19341_19643_+) or (bin_023_contig17_2436_3023_+) or (bin_023_contig50_19774_20511_+) or (bin_023_contig17_1766_2392_+) or (bin_023_contig50_18910_19374_+)

27. spermidine N8-acetyltransferase
   acetyl-CoA + spermidine <=> N8-acetylspermidine + H+ + CoA  (cytosol)
   Genes: (bin_023_contig24_16190_16474_-) or (bin_023_contig24_16471_16680_-)

28. Spermidine acetyltransferase
   acetyl-CoA + spermidine <=> N1-acetylspermidine + H+ + CoA  (cytosol)
   Genes: (bin_023_contig24_16190_16474_-) or (bin_023_contig24_16471_16680_-)

29. acetyl-CoA:alkane-alpha,omega-diamine N-acetyltransferase
   acetyl-CoA + an aliphatic α,ω-diamine => N-acetyl-diamine + CoA + H+  (cytosol)
   Genes: (bin_023_contig24_16190_16474_-) or (bin_023_contig24_16471_16680_-)

30. diamine transaminase
   acetyl-CoA + spermine <=> N1-acetylspermine + CoA + H+  (cytosol)
   Genes: (bin_023_contig24_16471_16680_-) or (bin_023_contig24_16190_16474_-)

31. Acetyl-CoA:alkane-alpha,omega-diamine N-acetyltransferase
   acetyl-CoA + putrescine => N-acetylputrescine + CoA + H+  (cytosol)
   Genes: (bin_023_contig24_16190_16474_-) or (bin_023_contig24_16471_16680_-)

32. RXN0-6948
   L-methionine + acetyl-CoA => N-acetyl-L-methionine + CoA + H+  (cytosol)
   Genes: (bin_023_contig71_19908_21278_+) or (bin_023_contig83_154968_156293_+) or (bin_023_contig71_19664_19831_+)

33. 2-Hydroxybutane-1,2,4-tricarboxylate 2-oxoglutarate-lyase
   2-oxoglutarate + H2O + acetyl-CoA <=> H+ + (2R)-homocitrate + CoA  (cytosol)
   Genes: (bin_023_contig62_8365_8931_+) or (bin_023_contig62_9333_9506_+) or (bin_023_contig62_8939_9286_+)

34. 2-Hydroxybutane-1,2,4-tricarboxylate hydro-lyase
   (2R)-homocitrate => cis-homoaconitate + H2O  (cytosol)

35. Acetyl-CoA:chloramphenicol O3-acetyltransferase
   chloramphenicol + acetyl-CoA => chloramphenicol 3-acetate + CoA  (cytosol)
   Genes: bin_023_contig62_47305_47538_-

36. acetyl-CoA:phosphinothricin N-acetyltransferase
   L-phosphinothricin + acetyl-CoA => H+ + CoA + N-acetylphosphinothricin  (cytosol)
   Genes: (bin_023_contig41_5582_5920_+) or (bin_023_contig23_17854_18372_-) or (bin_023_contig41_5214_5540_+)

37. acetyl-CoA:demethylphosphinothricin N-acetyltransferase
   demethyl-L-phosphinothricin + acetyl-CoA => H+ + N-acetyldemethyl-L-phosphinothricin + CoA  (cytosol)
   Genes: (bin_023_contig41_5582_5920_+) or (bin_023_contig23_17854_18372_-) or (bin_023_contig41_5214_5540_+)

38. Acetyl-CoA:citrate CoA-transferase
   acetyl-CoA + citrate <=> acetate + (3S)-citryl-CoA  (cytosol)
   Genes: (bin_023_contig18_7127_9337_+) or (bin_023_contig18_9228_9572_+)

39. pentanoyl-CoA:acetate CoA-transferase
   pentanoyl-CoA + acetate => pentanoate + acetyl-CoA  (cytosol)
   Genes: (bin_023_contig97_16645_17310_+) or (bin_023_contig111_32395_33039_-) or (bin_023_contig70_160001_160138_+) or (bin_023_contig97_16038_16202_+) or (bin_023_contig97_16199_16642_+) or (bin_023_contig111_33039_33563_-) or (bin_023_contig70_158829_159809_+)

40. Butanoyl-CoA:acetate CoA-transferase
   butanoyl-CoA + acetate <=> butanoate + acetyl-CoA  (cytosol)
   Genes: (bin_023_contig97_16645_17310_+) or (bin_023_contig111_32395_33039_-) or (bin_023_contig70_160001_160138_+) or (bin_023_contig97_16038_16202_+) or (bin_023_contig97_16199_16642_+) or (bin_023_contig111_33039_33563_-) or (bin_023_contig70_158829_159809_+)

41. RXN-20154
   acetyl-CoA + a [protein]-L-cysteine <=> a [protein] S-acetyl-L-cysteine + CoA  (cytosol)

42. RXN-20155
   a [protein] S-acetyl-L-cysteine + acetyl-CoA <=> acetoacetyl-CoA + a [protein]-L-cysteine  (cytosol)

43. Succinyl-CoA:3-oxo-acid CoA-transferase
   succinyl-CoA + acetoacetate <=> succinate + acetoacetyl-CoA  (cytosol)
   Genes: (bin_023_contig111_32395_33039_-) or (bin_023_contig97_16645_17310_+)

44. 3-ketoacid CoA-transferase
   succinyl-CoA + a 3-oxoacid <=> succinate + a 2,3,4-saturated 3-oxoacyl-CoA  (cytosol)
   Genes: (bin_023_contig111_32395_33039_-) or (bin_023_contig97_16645_17310_+)

45. Succinate-semialdehyde:NADP+ oxidoreductase
   succinate semialdehyde + NADP+ + H2O <=> succinate + NADPH + 2 H+  (cytosol)
   Genes: (bin_023_contig35_10506_11447_-) or (bin_023_contig35_10008_10163_-) or (bin_023_contig56_4394_4861_+) or (bin_023_contig56_5201_5782_+) or (bin_023_contig35_10153_10503_-)

46. Succinate-semialdehyde:NAD+ oxidoreductase
   succinate semialdehyde + NAD(P)+ + H2O <=> NAD(P)H + succinate + 2 H+  (cytosol)
   Genes: (bin_023_contig35_10506_11447_-) or (bin_023_contig35_10008_10163_-) or (bin_023_contig56_4394_4861_+) or (bin_023_contig56_5201_5782_+) or (bin_023_contig35_10153_10503_-)

47. FMN reductase (NADPH)
   FMN + NAD(P)H + 2 H+ => FMNH2 + NAD(P)+  (cytosol)
   Genes: bin_023_contig56_5792_6337_+

48. FMNH2:NADP+ oxidoreductase
   FMNH2 + NADP+ <=> FMN + NADPH + 2 H+  (cytosol)
   Genes: (bin_023_contig85_1665_2078_-) or (bin_023_contig56_5792_6337_+) or (bin_023_contig85_2063_2296_-)

49. FMNH2:NAD+ oxidoreductase
   FMN + NADH + 2 H+ => FMNH2 + NAD+  (cytosol)

50. Riboflavin-5-phosphate phosphohydrolase (acid optimum)
   FMN + H2O => riboflavin + phosphate  (cytosol)
   Genes: bin_023_contig90_45006_45749_+

51. Quinate:NAD+ 5-oxidoreductase
   L-quinate + NAD(P)+ => 3-dehydroquinate + NAD(P)H + H+  (cytosol)
   Genes: bin_023_contig70_156849_157715_+

52. 2-alkenal reductase
   an alk-2-enal + NAD(P)H + H+ => a 1-alkanal + NAD(P)+  (cytosol)
   Genes: bin_023_contig101_24832_26202_-

53. shikimate:NAD+ 3-oxidoreductase
   shikimate + NAD(P)+ => 3-dehydroshikimate + NAD(P)H + H+  (cytosol)
   Genes: bin_023_contig70_156849_157715_+

54. glyceraldehyde-3-phosphate dehydrogenase (NAD(P)+) (phosphorylating)
   D-glyceraldehyde 3-phosphate + phosphate + NAD(P)+ <=> 3-phospho-D-glyceroyl phosphate + NAD(P)H + H+  (cytosol)
   Genes: bin_023_contig36_61682_62698_+

55. D-Glyceraldehyde-3-phosphate:NADP+ oxidoreductase(phosphorylating)
   3-phospho-D-glyceroyl phosphate + NADPH + H+ => D-glyceraldehyde 3-phosphate + phosphate + NADP+  (cytosol)

56. rxn03762
   D-glyceraldehyde 3-phosphate + L-arginine <=> L-N2-(2-carboxyethyl)arginine + phosphate + 2 H+  (cytosol)
   Genes: bin_023_contig101_58580_60232_+

57. ATP:D-glyceraldehyde 3-phosphotransferase
   D-glyceraldehyde + ATP <=> H+ + D-glyceraldehyde 3-phosphate + ADP  (cytosol)
   Genes: (bin_023_contig56_84857_85273_-) or (bin_023_contig56_84163_84927_-) or (bin_023_contig83_66749_67813_-) or (bin_023_contig56_85285_85731_-)

58. NADH dehydrogenase (Menaquinone 7 & cpd00418 proton)
   an electron-transfer quinone + NAD(P)H + H+ => an electron-transfer quinol + NAD(P)+  (cytosol)
   Genes: (bin_023_contig45_56382_56837_-) or (bin_023_contig45_56864_57232_-)

59. RXN-22594
   H2 + an electron-transfer quinone <=> an electron-transfer quinol  (cytosol)
   Genes: (bin_023_contig77_19223_19531_-) or (bin_023_contig77_18711_19208_-) or (bin_023_contig77_19670_19930_-) or (bin_023_contig77_22618_23160_-) or (bin_023_contig77_22147_22350_-) or (bin_023_contig77_18221_18718_-)

60. nitrate reductase
   an electron-transfer quinol [cytosol] + nitrate [cytosol] + 2 H+ [cytosol] => an electron-transfer quinone [cytosol] + 2 H+ [extracellular] + nitrite [cytosol] + H2O [cytosol]
   Genes: (bin_023_contig58_267_578_-) or (bin_023_contig58_1_270_-) or (bin_023_contig58_1608_1931_-) or (bin_023_contig58_575_1567_-)

61. RXN0-5259
   an electron-transfer quinone [cytosol] + 2 H+ [extracellular] + 2 e- [cytosol] => an electron-transfer quinol [cytosol]

62. RXN-20992
   2 an electron-transfer quinol [cytosol] + 4 H+ [cytosol] + dioxygen [cytosol] => 2 an electron-transfer quinone [cytosol] + 4 H+ [extracellular] + 2 H2O [cytosol]
   Genes: (bin_023_contig45_43772_44278_+) or (bin_023_contig45_42708_43733_+) or (bin_023_contig45_44292_45431_+)

63. RXN0-5259
   an electron-transfer quinone + 2 H+ + 2 e- => an electron-transfer quinol  (cytosol)

64. FDH-N
   formate + an electron-transfer quinone + H+ => CO2 + an electron-transfer quinol  (cytosol)
   Genes: (bin_023_contig45_82392_82805_-) or (bin_023_contig77_5068_5895_-) or (bin_023_contig45_82780_84201_-) or (bin_023_contig77_3395_3697_-) or (bin_023_contig45_81561_82013_-) or (bin_023_contig45_80019_80663_-) or (bin_023_contig77_4778_5038_-) or (bin_023_contig45_84315_84563_-) or (bin_023_contig77_3894_4805_-) or (bin_023_contig77_1347_1982_-) or (bin_023_contig77_3011_3349_-)

65. RXN-21482
   3 an electron-transfer quinone + protoporphyrinogen IX => 3 an electron-transfer quinol + protoporphyrin IX  (cytosol)
   Genes: bin_023_contig38_16490_17008_+

66. RXN-16330
   protoporphyrin IX + 6 H+ + 6 e- => protoporphyrinogen IX  (cytosol)

67. oxygen-dependent protoporphyrinogen oxidase
   protoporphyrinogen IX + 3 dioxygen => protoporphyrin IX + 3 hydrogen peroxide  (cytosol)
   Genes: bin_023_contig38_16490_17008_+

68. ammonium-hydroxide:NADP+ oxidoreductase
   ammonium + 2 H2O + 3 NAD+ <=> nitrite + 3 NADH + 5 H+  (cytosol)
   Genes: (bin_023_contig70_146702_147376_-) or (bin_023_contig70_143263_144195_-) or (bin_023_contig70_144258_146699_-)

69. RXN-16333
   NAD(P)+ + H+ + 2 e- => NAD(P)H  (cytosol)

70. NAD(P)H dehydrogenase (plastoquinone)
   a plastoquinone + NAD(P)H + H+ <=> a plastoquinol + NAD(P)+  (cytosol)
   Genes: (bin_023_contig45_56382_56837_-) or (bin_023_contig45_56864_57232_-)

71. RXN0-7386
   a quinone + NAD(P)H + H+ <=> a quinol + NAD(P)+  (cytosol)
   Genes: (bin_023_contig45_56382_56837_-) or (bin_023_contig45_56864_57232_-)

72. 5-methyltetrahydrofolate:NAD+ oxidoreductase
   a 5-methyltetrahydrofolate + NAD(P)+ <=> a 5,10-methylenetetrahydrofolate + NAD(P)H + H+  (cytosol)
   Genes: (bin_023_contig54_9180_9356_-) or (bin_023_contig54_9326_9742_-) or (bin_023_contig54_8851_9150_-)

73. S-aminomethyldihydrolipoylprotein:(6S)-tetrahydrofolate aminomethyltransferase (ammonia-forming)
   a [glycine-cleavage complex H protein] N6-aminomethyldihydrolipoyl-L-lysine + a tetrahydrofolate <=> a [glycine-cleavage complex H protein] N6-dihydrolipoyl-L-lysine + a 5,10-methylenetetrahydrofolate + ammonium  (cytosol)

74. RXN-8629
   a [glycine-cleavage complex H protein] N6-dihydrolipoyl-L-lysine + NAD+ <=> a [glycine-cleavage complex H protein] N6-[(R)-lipoyl]-L-lysine + NADH + H+  (cytosol)
   Genes: (bin_023_contig17_3901_5328_+) or (bin_023_contig50_20604_21941_+) or (bin_023_contig50_21961_22095_+)

75. P-protein
   glycine + a [glycine-cleavage complex H protein] N6-[(R)-lipoyl]-L-lysine + H+ <=> a [glycine-cleavage complex H protein] N6-aminomethyldihydrolipoyl-L-lysine + CO2  (cytosol)

76. RXN-19671
   NAD(P)H + phylloquinone + H+ => NAD(P)+ + phylloquinol  (cytosol)
   Genes: (bin_023_contig45_56382_56837_-) or (bin_023_contig45_56864_57232_-)

77. ureidoglycolate dehydrogenase
   (S)-ureidoglycolate + NAD(P)+ <=> N-carbamoyl-2-oxoglycine + NAD(P)H + H+  (cytosol)
   Genes: (bin_023_contig69_22109_22864_+) or (bin_023_contig69_21774_22340_+)

78. (S)-Ureidoglycolate:NAD+ oxidoreductase
   (S)-ureidoglycolate + NAD+ <=> N-carbamoyl-2-oxoglycine + NADH + H+  (cytosol)
   Genes: (bin_023_contig69_22109_22864_+) or (bin_023_contig69_21774_22340_+)

79. AraM
   sn-glycerol 1-phosphate + NAD(P)+ <=> glycerone phosphate + NAD(P)H + H+  (cytosol)
   Genes: (bin_023_contig44_26879_27814_-) or (bin_023_contig90_20343_21443_+)

80. RXN0-5257
   glycerone phosphate + 2 H+ + 2 e- => sn-glycerol 3-phosphate  (cytosol)

81. sn-glycerol 3-phosphate:ubiquinone oxidoreductase
   a ubiquinone + sn-glycerol 3-phosphate => a ubiquinol + glycerone phosphate  (cytosol)
   Genes: (bin_023_contig90_61798_62421_+) or (bin_023_contig57_13516_14337_-) or (bin_023_contig90_61482_61808_+) or (bin_023_contig90_60146_61471_+) or (bin_023_contig57_12724_13209_-) or (bin_023_contig90_63051_63377_+) or (bin_023_contig90_63242_64174_+)

82. Glycerone-phosphate phospho-lyase
   glycerone phosphate => methylglyoxal + phosphate  (cytosol)
   Genes: (bin_023_contig70_34440_34643_+) or (bin_023_contig70_34186_34440_+)

83. RXN-17633
   methylglyoxal + a [protein]-L-cysteine => an S-(1-hydroxy-2-oxopropyl)-[protein]-L-cysteine  (cytosol)

84. glyoxalase III
   methylglyoxal + H2O => (R)-lactate + H+  (cytosol)
   Genes: bin_023_contig36_82870_83796_-

85. RXN-22604
   (R)-lactate + H+ <=> (R)-lactic acid  (cytosol)

86. LacR
   (R)-lactic acid <=> (S)-lactic acid  (cytosol)

87. RXN-15723
   acetyl-CoA + (R)-lactate <=> acetate + (R)-lactoyl-CoA  (cytosol)
   Genes: (bin_023_contig70_160001_160138_+) or (bin_023_contig70_158829_159809_+)

88. acetate CoA-transferase
   a 2,3,4-saturated fatty acyl CoA + acetate => a 2,3,4-saturated fatty acid + acetyl-CoA  (cytosol)
   Genes: (bin_023_contig97_16645_17310_+) or (bin_023_contig111_32395_33039_-) or (bin_023_contig70_160001_160138_+) or (bin_023_contig97_16038_16202_+) or (bin_023_contig97_16199_16642_+) or (bin_023_contig111_33039_33563_-) or (bin_023_contig70_158829_159809_+)

89. RXN-19536
   acetyl-CoA + propane-1,3-diamine => N-(3-aminopropyl)acetamide + CoA + H+  (cytosol)
   Genes: (bin_023_contig24_16471_16680_-) or (bin_023_contig24_16190_16474_-)

90. Acetyl-CoA:propanoate CoA-transferase
   acetyl-CoA + propanoate <=> acetate + propanoyl-CoA  (cytosol)
   Genes: (bin_023_contig70_160001_160138_+) or (bin_023_contig70_158829_159809_+)

91. 3-hydroxy-5-oxohexanoyl-CoA:acetate CoA-transferase
   3-hydroxy-5-oxohexanoyl-CoA + acetate => 3-hydroxy-5-oxohexanoate + acetyl-CoA  (cytosol)
   Genes: (bin_023_contig97_16645_17310_+) or (bin_023_contig111_32395_33039_-) or (bin_023_contig70_160001_160138_+) or (bin_023_contig97_16038_16202_+) or (bin_023_contig97_16199_16642_+) or (bin_023_contig111_33039_33563_-) or (bin_023_contig70_158829_159809_+)

92. rxn03798
   acetyl-CoA + (S)-lactate <=> acetate + (S)-lactoyl-CoA  (cytosol)
   Genes: (bin_023_contig70_160001_160138_+) or (bin_023_contig70_158829_159809_+)

93. RXN-22319
   acetic acid <=> acetate + H+  (cytosol)

94. N-Acetyl-D-galactosamine 6-phosphate amidohydrolase
   H2O + N-acetyl-D-galactosamine 6-phosphate <=> D-galactosamine 6-phosphate + acetate  (cytosol)
   Genes: (bin_023_contig45_4248_5150_-) or (bin_023_contig45_5216_5395_-)

95. Acetyl-CoA:propanoate CoA-transferase
   propanoyl-CoA + (S)-lactate <=> propanoate + (S)-lactoyl-CoA  (cytosol)
   Genes: (bin_023_contig70_160001_160138_+) or (bin_023_contig70_158829_159809_+)

96. LACCOA-RXN
   propanoyl-CoA + (R)-lactate <=> propanoate + (R)-lactoyl-CoA  (cytosol)
   Genes: (bin_023_contig70_160001_160138_+) or (bin_023_contig70_158829_159809_+)

97. acetyl-CoA:ribosomal-protein-L-alanine N-acetyltransferase
   acetyl-CoA + an N-terminal L-alanyl-[S18 protein of 30S ribosome] => an N-terminal N-acetyl-L-alanyl-[S18 protein of 30S ribosome] + CoA + H+  (cytosol)
   Genes: (bin_023_contig55_117678_118289_-) or (bin_023_contig60_1830_2051_-) or (bin_023_contig60_1471_1824_-)

98. RXN-18434
   an N-terminal L-alanyl-[S5 protein of 30S ribosome] + acetyl-CoA => an N-terminal N-acetyl-L-alanyl-[S5 protein of 30S ribosome] + CoA + H+  (cytosol)
   Genes: (bin_023_contig55_117678_118289_-) or (bin_023_contig60_1830_2051_-) or (bin_023_contig60_1471_1824_-)

99. (R)-S-Lactoylglutathione methylglyoxal-lyase (isomerizing)
   (R)-S-lactoylglutathione <=> methylglyoxal + glutathione  (cytosol)
   Genes: bin_023_contig68_11625_11993_-

100. glutathione transferase
   2,3,6-trichlorohydroquinone + 2 glutathione => 2,6-dichlorohydroquinone + chloride + glutathione disulfide + H+  (cytosol)
   Genes: bin_023_contig69_72944_73930_-

101. chloroacetate dehalogenase
   2-chloroacetate + H2O <=> H+ + glycolate + chloride  (cytosol)
   Genes: bin_023_contig80_15881_16705_-

102. haloacetate dehalogenase
   H2O + a haloacetate <=> glycolate + a halide anion + H+  (cytosol)
   Genes: bin_023_contig80_15881_16705_-

103. RXN-15348
   S-sulfanylglutathione + glutathione <=> hydrogen sulfide + glutathione disulfide  (cytosol)

104. L-Serine hydro-lyase (adding homocysteine)
   L-cysteine + H2O <=> L-serine + hydrogen sulfide  (cytosol)
   Genes: bin_023_contig36_26877_28097_-

105. RXN-22286
   hydrosulfide + H+ <=> hydrogen sulfide  (cytosol)

106. RXN-10851
   2 S-sulfanylglutathione + a reduced two electron carrier <=> bisorganyltrisulfane + hydrogen sulfide + an oxidized electron carrier  (cytosol)

107. HCN synthase
   glycine + 2 an oxidized electron carrier => hydrogen cyanide + CO2 + 2 a reduced two electron carrier  (cytosol)
   Genes: bin_023_contig51_25615_26772_-

108. ammonia:(acceptor) oxidoreductase
   ammonium + H2O + an oxidized electron carrier <=> H+ + a reduced two electron carrier + hydroxylamine  (cytosol)
   Genes: bin_023_contig94_20143_21795_+

109. selenate reductase
   selenite + H2O + an oxidized electron carrier <=> selenate + a reduced two electron carrier  (cytosol)
   Genes: bin_023_contig78_41670_42344_-

110. 2-oxo-acid reductase
   a 2-oxo carboxylate + a reduced two electron carrier => a (2R)-2-hydroxyfatty acid + an oxidized electron carrier  (cytosol)
   Genes: (bin_023_contig57_9299_11080_-) or (bin_023_contig57_10740_11402_-)

111. 2-hydroxyglutarate dehydrogenase
   (S)-2-hydroxyglutarate + an oxidized electron carrier <=> 2-oxoglutarate + a reduced two electron carrier  (cytosol)
   Genes: (bin_023_contig36_70913_71806_+) or (bin_023_contig36_71846_72142_+)

112. KETOGLUTREDUCT-RXN
   (R)-2-hydroxyglutarate + NAD+ <=> 2-oxoglutarate + NADH + H+  (cytosol)
   Genes: (bin_023_contig72_38895_39164_-) or (bin_023_contig72_39249_39566_-) or (bin_023_contig36_70913_71806_+) or (bin_023_contig36_71846_72142_+) or (bin_023_contig72_38562_38861_-)

113. (S)-alpha-hydroxyglutarate dehydrogenase
   (S)-2-hydroxyglutarate + NAD+ <=> 2-oxoglutarate + NADH + H+  (cytosol)
   Genes: (bin_023_contig72_38895_39164_-) or (bin_023_contig72_39249_39566_-) or (bin_023_contig36_70913_71806_+) or (bin_023_contig36_71846_72142_+) or (bin_023_contig72_38562_38861_-)

114. L-glutamate:NAD+ oxidoreductase (transaminating)
   L-glutamine + 2-oxoglutarate + NADH + H+ => 2 L-glutamate + NAD+  (cytosol)
   Genes: (bin_023_contig101_42968_43327_-) or (bin_023_contig101_43308_43553_-) or (bin_023_contig101_42074_42376_-) or (bin_023_contig101_39331_41205_-) or (bin_023_contig92_25720_26025_-) or (bin_023_contig101_41247_41441_-) or (bin_023_contig92_25053_25715_-) or (bin_023_contig101_37903_39321_-) or (bin_023_contig101_42451_42948_-) or (bin_023_contig101_41526_42035_-) or (bin_023_contig92_26214_26837_-)

115. L-Glutamate:NAD+ oxidoreductase (deaminating)
   L-glutamate + H2O + NAD+ <=> 2-oxoglutarate + ammonium + NADH + H+  (cytosol)

116. Oxalosuccinate:NADP+ oxidoreductase (decarboxylating)
   oxalosuccinate + H+ <=> 2-oxoglutarate + CO2  (cytosol)

117. L-2,4-diaminobutyrate:2-oxoglutarate 4-aminotransferase
   L-2,4-diaminobutanoate + 2-oxoglutarate <=> L-aspartate 4-semialdehyde + L-glutamate  (cytosol)
   Genes: (bin_023_contig84_5379_5750_+) or (bin_023_contig84_5264_5437_+) or (bin_023_contig84_4815_5048_+)

118. dTDP-4-amino-4,6-dideoxy-D-glucose:2-oxoglutarate aminotransferase
   2-oxoglutarate + dTDP-viosamine <=> L-glutamate + dTDP-4-dehydro-6-deoxy-α-D-glucopyranose  (cytosol)
   Genes: bin_023_contig70_64393_65448_-

119. RXN-6341
   a (6S)-5-formyltetrahydrofolate + L-glutamate + ATP => a (6S)-5-formyltetrahydrofolate + ADP + phosphate  (cytosol)
   Genes: (bin_023_contig60_22410_22799_-) or (bin_023_contig60_23010_23507_-)

120. RXN2DNV-43
   L-glutamate + tetrahydropteroate + ATP => 5,6,7,8-tetrahydrofolate + phosphate + ADP + H+  (cytosol)
   Genes: (bin_023_contig60_22410_22799_-) or (bin_023_contig60_23010_23507_-)

121. L-Tyrosine:2-oxoglutarate aminotransferase
   an aromatic amino acid + 2-oxoglutarate <=> an aromatic 2-oxo-acid + L-glutamate  (cytosol)
   Genes: (bin_023_contig55_141895_142920_+) or (bin_023_contig55_141731_141877_+)

122. RXN-18738
   an N3-methylcytosine in DNA + 2-oxoglutarate + dioxygen => a cytosine in DNA + CO2 + formaldehyde + succinate + H+  (cytosol)
   Genes: (bin_023_contig56_36053_36523_-) or (bin_023_contig56_36544_36774_-)

123. DNA (cytosine-5-)-methyltransferase
   S-adenosyl-L-methionine + a cytosine in DNA => a 5-methylcytosine in DNA + S-adenosyl-L-homocysteine + H+  (cytosol)
   Genes: bin_023_contig106_20656_21126_-

124. S-Adenosyl-L-homocysteine aminohydrolase
   S-adenosyl-L-homocysteine + H2O + H+ => ammonium + S-inosyl-L-homocysteine  (cytosol)
   Genes: (bin_023_contig78_57246_57941_-) or (bin_023_contig78_57932_58252_-)

125. single-stranded DNA(cytosine) aminohydrolase
   a cytosine in DNA + H2O => a uracil in DNA + ammonia  (cytosol)

126. RXN-9559
   norfuraneol + formaldehyde => 4-hydroxy-5-methyl-2-methylene-3(2H)-furanone + H2O  (cytosol)

127. RXN-21602
   formaldehyde + H2O + 2 an oxidized ferredoxin [iron-sulfur] cluster => formate + 3 H+ + 2 a reduced ferredoxin [iron-sulfur] cluster  (cytosol)
   Genes: (bin_023_contig57_9299_11080_-) or (bin_023_contig57_10740_11402_-)

128. FDH-H
   formate + 2 an oxidized ferredoxin [iron-sulfur] cluster => CO2 + H+ + 2 a reduced ferredoxin [iron-sulfur] cluster  (cytosol)

129. hydrogenase
   H2 + 2 an oxidized ferredoxin [iron-sulfur] cluster <=> 2 a reduced ferredoxin [iron-sulfur] cluster + 2 H+  (cytosol)

130. carbon-monoxide dehydrogenase (ferredoxin)
   carbon monoxide + H2O + 2 an oxidized ferredoxin [iron-sulfur] cluster <=> CO2 + 2 a reduced ferredoxin [iron-sulfur] cluster + 2 H+  (cytosol)
   Genes: (bin_023_contig96_44929_45423_-) or (bin_023_contig96_43514_44992_-)

131. RXN-20190
   4 a reduced ferredoxin [iron-sulfur] cluster + acetylene + 8 ATP + 8 H2O => 4 an oxidized ferredoxin [iron-sulfur] cluster + H2 + ethene + 8 ADP + 8 phosphate + 4 H+  (cytosol)
   Genes: (bin_023_contig62_577_924_+) or (bin_023_contig100_653_1009_-) or (bin_023_contig62_2_652_+) or (bin_023_contig100_2_175_-)

132. bound hydrogenase
   H2 + a menaquinone <=> a menaquinol  (cytosol)
   Genes: (bin_023_contig77_19223_19531_-) or (bin_023_contig77_18711_19208_-) or (bin_023_contig77_19670_19930_-) or (bin_023_contig77_22618_23160_-) or (bin_023_contig77_22147_22350_-) or (bin_023_contig77_18221_18718_-)

133. RXNI-3
   (S)-malate + a menaquinone <=> oxaloacetate + a menaquinol  (cytosol)
   Genes: bin_023_contig73_21928_23388_+

134. RXN-16471
   a menaquinol [cytosol] + nitrate [extracellular] => a menaquinone [cytosol] + nitrite [extracellular] + H2O [extracellular]
   Genes: (bin_023_contig58_267_578_-) or (bin_023_contig58_1_270_-) or (bin_023_contig58_1608_1931_-) or (bin_023_contig58_575_1567_-)

135. TRANS-RXN0-234
   a menaquinone [cytosol] + 2 H+ [extracellular] + 2 e- [cytosol] => a menaquinol [cytosol]

136. cytochrome aa3-600 oxidase
   2 a menaquinol [cytosol] + 4 H+ [cytosol] + dioxygen [cytosol] => 2 a menaquinone [cytosol] + 4 H+ [extracellular] + 2 H2O [cytosol]
   Genes: (bin_023_contig45_43772_44278_+) or (bin_023_contig45_42708_43733_+) or (bin_023_contig45_44292_45431_+)

137. RXN0-6554
   (S)-dihydroorotate + a menaquinone => orotate + a menaquinol  (cytosol)
   Genes: bin_023_contig55_133306_134451_-

138. (S)-Dihydroorotate:(acceptor) oxidoreductase
   (S)-dihydroorotate + NAD+ <=> H+ + orotate + NADH  (cytosol)
   Genes: bin_023_contig23_83305_83652_-

139. RXN0-6490
   orotate + 2 H+ + 2 e- => (S)-dihydroorotate  (cytosol)

140. dihydroorotate dehydrogenase
   a ubiquinone + (S)-dihydroorotate => a ubiquinol + orotate  (cytosol)
   Genes: bin_023_contig55_133306_134451_-

141. nitrate reductase
   a ubiquinol [cytosol] + nitrate [extracellular] => a ubiquinone [cytosol] + nitrite [extracellular] + H2O [extracellular]
   Genes: (bin_023_contig58_267_578_-) or (bin_023_contig58_1_270_-) or (bin_023_contig58_1608_1931_-) or (bin_023_contig58_575_1567_-)

142. RXN0-7008
   a ubiquinone + L-proline => a ubiquinol + H+ + (S)-1-pyrroline-5-carboxylate  (cytosol)
   Genes: (bin_023_contig66_15365_15565_+) or (bin_023_contig66_11850_12215_+) or (bin_023_contig66_12218_14326_+) or (bin_023_contig66_14244_15272_+)

143. RXN0-7005
   (S)-1-pyrroline-5-carboxylate + 2 e- + 3 H+ => L-proline  (cytosol)

144. RXN0-5244
   a ubiquinone + 2 H+ + 2 e- => a ubiquinol  (cytosol)

145. TRANS-RXN-214
   2 Na+ [cytosol] + a ubiquinone [cytosol] + NADH [cytosol] + H+ [cytosol] => 2 Na+ [extracellular] + a ubiquinol [cytosol] + NAD+ [cytosol]
   Genes: (bin_023_contig3_16072_16677_-) or (bin_023_contig3_12223_12705_-) or (bin_023_contig3_10879_11280_-) or (bin_023_contig3_15469_15741_-) or (bin_023_contig3_11766_12101_-) or (bin_023_contig3_15179_15406_-) or (bin_023_contig3_11503_11751_-) or (bin_023_contig3_12756_13256_-)

146. RXN0-5244
   a ubiquinone [cytosol] + 2 H+ [extracellular] + 2 e- [cytosol] => a ubiquinol [cytosol]

147. TRANS-RXN0-234
   a menaquinone + 2 H+ + 2 e- => a menaquinol  (cytosol)

148. RXN-22450
   Na+ [cytosol] + a menaquinone [cytosol] + NADH [cytosol] + H+ [cytosol] => Na+ [extracellular] + a menaquinol [cytosol] + NAD+ [cytosol]
   Genes: (bin_023_contig3_16072_16677_-) or (bin_023_contig3_12223_12705_-) or (bin_023_contig3_10879_11280_-) or (bin_023_contig3_15469_15741_-) or (bin_023_contig3_11766_12101_-) or (bin_023_contig3_15179_15406_-) or (bin_023_contig3_11503_11751_-) or (bin_023_contig3_12756_13256_-)

149. RXN-16329
   oxaloacetate + 2 H+ + 2 e- => (S)-malate  (cytosol)

150. RXN-21557
   menaquinone-9 + (S)-malate => menaquinol-9 + oxaloacetate  (cytosol)
   Genes: bin_023_contig73_21928_23388_+

151. RXN-21815
   menaquinol-9 [cytosol] + nitrate [cytosol] + 2 H+ [cytosol] => menaquinone-9 [cytosol] + 2 H+ [extracellular] + nitrite [cytosol] + H2O [cytosol]
   Genes: (bin_023_contig58_267_578_-) or (bin_023_contig58_1_270_-) or (bin_023_contig58_1608_1931_-) or (bin_023_contig58_575_1567_-)

152. RXN-21405
   menaquinone-9 + sn-glycerol 3-phosphate => menaquinol-9 + glycerone phosphate  (cytosol)
   Genes: (bin_023_contig90_61798_62421_+) or (bin_023_contig57_13516_14337_-) or (bin_023_contig90_61482_61808_+) or (bin_023_contig90_60146_61471_+) or (bin_023_contig57_12724_13209_-) or (bin_023_contig90_63051_63377_+) or (bin_023_contig90_63242_64174_+)

153. RXN-21392
   2 menaquinol-9 [cytosol] + 4 H+ [cytosol] + dioxygen [cytosol] => 2 menaquinone-9 [cytosol] + 4 H+ [extracellular] + 2 H2O [cytosol]
   Genes: (bin_023_contig45_43772_44278_+) or (bin_023_contig45_42708_43733_+) or (bin_023_contig45_44292_45431_+)

154. NADH dehydrogenase (ubiquinone)
   menaquinone-9 [cytosol] + 5 H+ [cytosol] + NADH [cytosol] => 4 H+ [extracellular] + menaquinol-9 [cytosol] + NAD+ [cytosol]
   Genes: (bin_023_contig3_16072_16677_-) or (bin_023_contig3_12223_12705_-) or (bin_023_contig3_10879_11280_-) or (bin_023_contig3_15469_15741_-) or (bin_023_contig16_51532_52839_-) or (bin_023_contig96_51672_52109_+) or (bin_023_contig3_11766_12101_-) or (bin_023_contig3_11503_11751_-) or (bin_023_contig3_12756_13256_-) or (bin_023_contig96_50702_51664_+)

155. RXN-21404
   menaquinone-9 + 2 H+ + 2 e- => menaquinol-9  (cytosol)

156. RXN-21413
   menaquinone-9 [cytosol] + 2 H+ [extracellular] + 2 e- [cytosol] => menaquinol-9 [cytosol]

157. RXN-21393
   menaquinone-9 + succinate => menaquinol-9 + fumarate  (cytosol)
   Genes: (bin_023_contig45_33572_34375_+) or (bin_023_contig70_26724_27968_-) or (bin_023_contig29_28335_29021_+) or (bin_023_contig29_30600_30749_+) or (bin_023_contig29_29526_29894_+) or (bin_023_contig29_30083_30220_+) or (bin_023_contig29_29159_29521_+) or (bin_023_contig29_30758_30994_+) or (bin_023_contig45_32327_32704_+) or (bin_023_contig56_33558_35072_+) or (bin_023_contig29_30271_30588_+) or (bin_023_contig29_28057_28338_+) or (bin_023_contig29_31010_31330_+) or (bin_023_contig111_27692_29056_-) or (bin_023_contig111_27372_27680_-) or (bin_023_contig45_34327_34809_+) or (bin_023_contig45_34826_35542_+) or (bin_023_contig45_33045_33554_+) or (bin_023_contig111_27157_27345_-) or (bin_023_contig70_28052_28234_-)

158. RXN-22
   canavaninosuccinate <=> L-canavanine + fumarate  (cytosol)
   Genes: bin_023_contig71_19908_21278_+

159. RXN-22643
   glutathione + fumarate => S-(2-succinyl)-glutathione  (cytosol)

160. 1-(5'-Phosphoribosyl)-5-amino-4-(N-succinocarboxamide)-imidazole
   5'-phosphoribosyl-4-(N-succinocarboxamide)-5-aminoimidazole <=> fumarate + 5-amino-1-(5-phospho-D-ribosyl)imidazole-4-carboxamide  (cytosol)
   Genes: (bin_023_contig55_55230_55679_+) or (bin_023_contig90_21648_23012_+) or (bin_023_contig55_55798_56598_+)

161. RXN-14963
   a rhodoquinol + fumarate => a rhodoquinone + succinate  (cytosol)
   Genes: (bin_023_contig45_33572_34375_+) or (bin_023_contig70_26724_27968_-) or (bin_023_contig29_28335_29021_+) or (bin_023_contig29_30600_30749_+) or (bin_023_contig29_29526_29894_+) or (bin_023_contig29_30083_30220_+) or (bin_023_contig29_29159_29521_+) or (bin_023_contig29_30758_30994_+) or (bin_023_contig45_32327_32704_+) or (bin_023_contig56_33558_35072_+) or (bin_023_contig29_30271_30588_+) or (bin_023_contig29_28057_28338_+) or (bin_023_contig29_31010_31330_+) or (bin_023_contig111_27692_29056_-) or (bin_023_contig111_27372_27680_-) or (bin_023_contig45_34327_34809_+) or (bin_023_contig45_34826_35542_+) or (bin_023_contig45_33045_33554_+) or (bin_023_contig111_27157_27345_-) or (bin_023_contig70_28052_28234_-)

162. RXN-14962
   a rhodoquinone + 2 H+ + 2 e- => a rhodoquinol  (cytosol)

163. succinate dehydrogenase (ubiquinone-6), mitochondrial
   ubiquinone-6 + succinate => ubiquinol-6 + fumarate  (cytosol)
   Genes: (bin_023_contig45_33572_34375_+) or (bin_023_contig70_26724_27968_-) or (bin_023_contig29_28335_29021_+) or (bin_023_contig29_30600_30749_+) or (bin_023_contig29_29526_29894_+) or (bin_023_contig29_30083_30220_+) or (bin_023_contig29_29159_29521_+) or (bin_023_contig29_30758_30994_+) or (bin_023_contig45_32327_32704_+) or (bin_023_contig56_33558_35072_+) or (bin_023_contig29_30271_30588_+) or (bin_023_contig29_28057_28338_+) or (bin_023_contig29_31010_31330_+) or (bin_023_contig111_27692_29056_-) or (bin_023_contig111_27372_27680_-) or (bin_023_contig45_34327_34809_+) or (bin_023_contig45_34826_35542_+) or (bin_023_contig45_33045_33554_+) or (bin_023_contig111_27157_27345_-) or (bin_023_contig70_28052_28234_-)

164. RXN0-5245
   fumarate + 2 H+ + 2 e- => succinate  (cytosol)

165. RXN-15378
   caldariellaquinone + succinate => caldariellaquinol + fumarate  (cytosol)
   Genes: (bin_023_contig45_33572_34375_+) or (bin_023_contig70_26724_27968_-) or (bin_023_contig29_28335_29021_+) or (bin_023_contig29_30600_30749_+) or (bin_023_contig29_29526_29894_+) or (bin_023_contig29_30083_30220_+) or (bin_023_contig29_29159_29521_+) or (bin_023_contig29_30758_30994_+) or (bin_023_contig45_32327_32704_+) or (bin_023_contig56_33558_35072_+) or (bin_023_contig29_30271_30588_+) or (bin_023_contig29_28057_28338_+) or (bin_023_contig29_31010_31330_+) or (bin_023_contig111_27692_29056_-) or (bin_023_contig111_27372_27680_-) or (bin_023_contig45_34327_34809_+) or (bin_023_contig45_34826_35542_+) or (bin_023_contig45_33045_33554_+) or (bin_023_contig111_27157_27345_-) or (bin_023_contig70_28052_28234_-)